Alanine and Aspartate Metabolism in an organism or community that the file does not name
Subsystem of M14_S347.asm1 (Gibbons-Lab/2023_cdiff_venturelli), a genome-scale metabolic model of an organism or community that the file does not name. It holds 5 reactions and 15 genes.
The model file names no subsystems; reactions are grouped by the subsystem or pathway that their identifiers have in BiGG, VMH, KEGG or MetaCyc, so a group may be only a fragment of its pathway.

- L-Alanine <=> D-Alanine in the cytosol. Alanine racemase (EC 5.1.1.1), encoded by M14_S347_k141_108_203 or M14_S347_k141_176_10 or M14_S347_k141_184_15 or M14_S347_k141_207_123 or M14_S347_k141_219_6 or M14_S347_k141_71_252.
- L-Asparagine + H2O => L-Aspartate + Ammonium in the cytosol. L-asparaginase (EC 3.5.1.1, 3.5.1.38, 3.5.5.4), encoded by M14_S347_k141_108_199 or M14_S347_k141_225_15 or M14_S347_k141_321_20.
- L-Aspartate + ATP + L-Glutamine + H2O => AMP + L-Asparagine + L-Glutamate + H+ + Diphosphate in the cytosol. Asparagine synthase (glutamine-hydrolysing) (EC 6.3.5.4), encoded by M14_S347_k141_108_199 or M14_S347_k141_225_15 or M14_S347_k141_321_20.
- 2-Oxoglutarate + L-Aspartate <=> L-Glutamate + Oxaloacetate in the cytosol. Aspartate transaminase (EC 2.6.1.1), encoded by M14_S347_k141_207_114 or M14_S347_k141_263_3 or M14_S347_k141_309_171 or M14_S347_k141_309_34 or M14_S347_k141_41_170.
- L-Aspartate + ATP + Ammonium => AMP + L-Asparagine + H+ + Diphosphate in the cytosol. Asparagine synthetase (EC 6.3.1.1, 6.3.5.4), encoded by M14_S347_k141_134_25.

Genes: M14_S347_k141_108_203, M14_S347_k141_176_10, M14_S347_k141_184_15, M14_S347_k141_207_123, M14_S347_k141_219_6, M14_S347_k141_71_252, M14_S347_k141_108_199, M14_S347_k141_225_15, M14_S347_k141_321_20, M14_S347_k141_134_25, M14_S347_k141_207_114, M14_S347_k141_263_3, M14_S347_k141_309_171, M14_S347_k141_309_34, M14_S347_k141_41_170